IMP synthesis in Arabidopsis thaliana
Subsystem of Arnold2014_WT_Cntl_Loopless (HAHerrmann/FluxSamplingCol0Fum2), a genome-scale metabolic model of Arabidopsis thaliana. It holds 10 reactions and 12 genes.

1. ATase_h, EC 2.4.2.14
   Glutamine + 5-Phosphoribosyl 1-pyrophosphate + H2O, water → 5-Phospho-beta-D-ribosylamine + Glutamate + H+, proton + Diphosphate, Pyrophosphate  (chloroplast)
   Genes: ASE1 or ASE2 or ASE3 Closed in the default model.

2. Adenylo-SCA lyase (DCAMPL1_h), EC 4.3.2.2
   1-(5-Phosphoribosyl)-4-(N-succino-carboxamide)-5-aminoimidazole + H+, proton → Fumarate + 5-Amino-1-(5-Phospho-D-ribosyl)imidazole-4-carboxamide  (chloroplast)
   Genes: AT4G18440 or AT1G36280

3. AICAR formyltransferase (AICARFT_h), EC 2.1.2.3
   5-Amino-1-(5-Phospho-D-ribosyl)imidazole-4-carboxamide + 10-Formyltetrahydrofolate → 5-phosphoribosyl-5-formamido-4-imidazole carboxamide + 2 H+, proton + 5,6,7,8-Tetrahydrofolate  (chloroplast)
   Genes: AT2G35040

4. IMP cyclohydrolase (IMPCH_h), EC 3.5.4.10
   5-phosphoribosyl-5-formamido-4-imidazole carboxamide → H2O, water + Inosine 5-phosphate  (chloroplast)
   Genes: AT2G35040

5. FGAM synthase (FGAMS_h), EC 6.3.5.3
   ATP + 5-Phospho-D-ribosyl-N-formylglycineamide + H2O, water + Glutamine → Orthophosphate + ADP + 2 H+, proton + Glutamate + 5-Phospho-D-ribosyl-N-formylglycineamidine  (chloroplast)
   Genes: PUR4 Closed in the default model.

6. FGAM cyclo-ligase (FGAMCL_h), EC 6.3.3.1
   ATP + 5-Phospho-D-ribosyl-N-formylglycineamidine → Orthophosphate + ADP + H+, proton + 5-Aminoimidazole ribonucleotide  (chloroplast)
   Genes: PUR5 Closed in the default model.

7. AIR carboxylase (AIRC_h), EC 4.1.1.21
   5-Aminoimidazole ribonucleotide + CO2, carbon dioxide → H+, proton + 4-Carboxyaminoimidazole ribonucleotide  (chloroplast)
   Genes: AT2G37690 Closed in the default model.

8. SAICAR synthase (SAICARS_h), EC 6.3.2.6
   4-Carboxyaminoimidazole ribonucleotide + Aspartate + ATP → 1-(5-Phosphoribosyl)-4-(N-succino-carboxamide)-5-aminoimidazole + ADP + H+, proton + Orthophosphate  (chloroplast)
   Genes: PUR7

9. PRA-Gly ligase (PRAGlyL_h), EC 6.3.4.13
   5-Phospho-beta-D-ribosylamine + ATP + Glycine → ADP + H+, proton + Orthophosphate + 5-Phospho-D-ribosylglycineamide  (chloroplast)
   Genes: PUR2 Closed in the default model.

10. GAR formyltransferase (GARFT_h), EC 2.1.2.2
   5-Phospho-D-ribosylglycineamide + 10-Formyltetrahydrofolate → 2 H+, proton + 5-Phospho-D-ribosyl-N-formylglycineamide + 5,6,7,8-Tetrahydrofolate  (chloroplast)
   Genes: AT1G31220 Closed in the default model.